A KEGG organism pathway
Organism: Streptococcus pyogenes SSI-1 (serotype M3) (Prokaryotes > Bacteria > Bacilli > Streptococcus)
The steps and any description are KEGG's general ones. This genome's genes are matched to them by orthology.

Reaction sequence 1:
1. L-Glutamate => L-Glutamyl 5-phosphate. ATP + L-Glutamate <=> ADP + L-Glutamyl 5-phosphate (R00239, EC 2.7.2.11). Catalysed by glutamate 5-kinase: SPs0457.
2. L-Glutamyl 5-phosphate => L-Glutamate 5-semialdehyde. L-Glutamate 5-semialdehyde + Orthophosphate + NADP+ <=> L-Glutamyl 5-phosphate + NADPH + H+ (R03313, EC 1.2.1.41). Catalysed by glutamate-5-semialdehyde dehydrogenase: SPs0458.
3. L-Glutamate 5-semialdehyde <=> (S)-1-Pyrroline-5-carboxylate. L-Glutamate 5-semialdehyde <=> (S)-1-Pyrroline-5-carboxylate + H2O (R03314). Non-enzymatic.
4. (S)-1-Pyrroline-5-carboxylate <=> L-Proline. L-Proline + NADP+ <=> (S)-1-Pyrroline-5-carboxylate + NADPH + H+ (R01251, EC 1.5.1.2). Catalysed by pyrroline-5-carboxylate reductase: SPs0089.

Further reactions:
- (S)-1-Pyrroline-5-carboxylate <=> L-Proline. L-Proline + NAD+ <=> (S)-1-Pyrroline-5-carboxylate + NADH + H+ (R01248, EC 1.5.1.2). Catalysed by pyrroline-5-carboxylate reductase: SPs0089.
- 4-Guanidinobutanamide => 4-Guanidinobutanoate. 4-Guanidinobutanamide + H2O <=> 4-Guanidinobutanoate + Ammonia (R03180, EC 3.5.1.4). Catalysed by amidase: SPs1235.
- L-1-Pyrroline-3-hydroxy-5-carboxylate => Hydroxyproline. Hydroxyproline + NAD+ <=> L-1-Pyrroline-3-hydroxy-5-carboxylate + NADH + H+ (R03291, EC 1.5.1.2). Catalysed by pyrroline-5-carboxylate reductase: SPs0089.
- L-1-Pyrroline-3-hydroxy-5-carboxylate => Hydroxyproline. Hydroxyproline + NADP+ <=> L-1-Pyrroline-3-hydroxy-5-carboxylate + NADPH + H+ (R03293, EC 1.5.1.2). Catalysed by pyrroline-5-carboxylate reductase: SPs0089.

This pathway is Arginine and proline metabolism - Streptococcus pyogenes SSI-1 (serotype M3).
KEGG pathway sps00330
Class: Metabolism > Amino acid metabolism

Modules complete in this genome:
- Proline biosynthesis, glutamate => proline (M00015)
